One subsystem of Path2Models BMID000000141547, a genome-scale metabolic model of Bacillus subtilis subsp. subtilis str. RO-NN-1: 30 reactions and 42 genes.
The model assigns no subsystems; reactions are grouped by the KEGG pathway of their KEGG reaction, so a group may be only a fragment of its pathway. Arrows are two-way because the pipeline did not curate directions.

- D-fructofuranose 1,6-bisphosphate(4-) ⇌ D-glyceraldehyde 3-phosphate + glycerone phosphate in the intracellular. D-fructose-1,6-bisphosphate D-glyceraldehyde-3-phosphate-lyase (glycerone-phosphate-forming) (EC 4.1.2.13), encoded by I33_3857. KEGG R01068, R01070.
- H(+) + D-fructofuranose 1,6-bisphosphate(4-) + ADP ⇌ ATP + beta-D-fructofuranose 6-phosphate(2-) in the intracellular. ATP:D-fructose-6-phosphate 1-phosphotransferase (EC 2.7.1.11), encoded by I33_2977 or I33_3854 or I33_4185. KEGG R00756, R04779.
- H2O + D-fructofuranose 1,6-bisphosphate(4-) ⇌ beta-D-fructofuranose 6-phosphate(2-) + phosphate in the intracellular. D-Fructose-1,6-bisphosphate 1-phosphohydrolase (EC 3.1.3.11), encoded by I33_3854 or I33_4185 or I33_2977. KEGG R00762, R04780.
- beta-D-fructofuranose 6-phosphate(2-) ⇌ D-arabino-hex-3-ulose 6-phosphate(2-) in the intracellular. D-arabino-hex-3-ulose-6-phosphate isomerase (EC 5.3.1.27), encoded by I33_0396. KEGG R05339, R09780.
- D-ribulose 5-phosphate(2-) + formaldehyde ⇌ D-arabino-hex-3-ulose 6-phosphate(2-) in the intracellular. D-arabino-hex-3-ulose-6-phosphate formaldehyde-lyase (D-ribulose-5-phosphate-forming) (EC 4.1.2.-, 4.1.2.43), encoded by I33_0397. KEGG R05338.
- 2-oxoglutarate + O-phospho-L-serine ⇌ 3-phospho-hydroxypyruvate + L-glutamate in the intracellular. 3-Phosphoserine:2-oxoglutarate aminotransferase (EC 2.6.1.52), encoded by I33_1133. KEGG R04173.
- H(+) + NADH(2-) + 3-phospho-hydroxypyruvate ⇌ 3-phospho-D-glycerate + NAD(+) in the intracellular. 3-Phospho-D-glycerate:NAD+ 2-oxidoreductase (EC 1.1.1.95), encoded by I33_2079 or I33_2372. KEGG R01513.
- 3-phospho-D-glycerate ⇌ 2-phospho-D-glycerate in the intracellular. 2-Phospho-D-glycerate 2,3-phosphomutase (EC 5.4.2.1, 5.4.2.4), encoded by I33_1482 or I33_3508. KEGG R01518.
- H2O + phosphoenolpyruvate ⇌ 2-phospho-D-glycerate in the intracellular. 2-phospho-D-glycerate hydro-lyase (phosphoenolpyruvate-forming) (EC 4.2.1.11), encoded by I33_3507. KEGG R00658.
- H(+) + NADH(2-) + oxaloacetate ⇌ NAD(+) + (S)-malate in the intracellular. (S)-malate:NAD+ oxidoreductase (EC 1.1.1.299, 1.1.1.37, 1.1.1.38), encoded by I33_2970. KEGG R00342.
- H2O + formaldehyde + NAD(+) ⇌ 2 H(+) + NADH(2-) + formate in the intracellular. Formaldehyde:NAD+ oxidoreductase (EC 1.2.1.22, 1.2.1.24, 1.2.1.3, 1.2.1.32, 1.2.1.46, 1.5.1.12), encoded by I33_4194. KEGG R00604.
- formate + NAD(+) ⇌ NADH(2-) + CO(2) in the intracellular. Formate:NAD+ oxidoreductase (EC 1.2.1.2), encoded by I33_1368 or I33_2764. KEGG R00519.
- CO(2) + reduced ferredoxin ⇌ oxidized ferredoxin + H2O + carbon monoxide(1+) in the intracellular. carbon-monoxide,water:ferredoxin oxidoreductase (EC 1.2.7.4), encoded by I33_3350. KEGG R07157.
- H(+) + acetyl-CoA(4-) + 5,6,7,8-tetrahydromethanopterin(3-) ⇌ CoA + 5-methyl-5,6,7,8-tetrahydromethanopterin + carbon monoxide(1+) in the intracellular. carbon monoxide dehydrogenase/acetyl-CoA synthase (CODH/ACS) (EC 1.2.7.4, 1.2.99.2, 2.1.1.245, 2.3.1.-, 2.3.1.169), encoded by I33_3350. KEGG R09096.
- H(+) + CO(2) + reduced ferredoxin + acetyl-CoA(4-) ⇌ CoA + oxidized ferredoxin + pyruvate in the intracellular. pyruvate:ferredoxin 2-oxidoreductase (CoA-acetylating) (EC 1.2.7.-, 1.2.7.1), encoded by I33_0905 or I33_0906 or I33_0907 or I33_0908 or I33_1638 or I33_1639 or I33_1640 or I33_1641 or I33_2484. KEGG R01196.
- H2O + pyruvate + ATP ⇌ 2 H(+) + AMP + phosphoenolpyruvate + phosphate in the intracellular. ATP:pyruvate,water phosphotransferase (EC 2.7.9.2), encoded by I33_2112 or I33_3647 or I33_2976. KEGG R00199.
- (2R)-2-O-phosphonato-3-sulfonatolactate(4-) ⇌ phosphoenolpyruvate + HSO(3)(-) in the intracellular. (2R)-O-phospho-3-sulfolactate sulfo-lyase (EC 4.4.1.19), encoded by I33_1230. KEGG R07476.
- H(+) + oxaloacetate + phosphate ⇌ CO(2) + H2O + phosphoenolpyruvate in the intracellular. phosphate:oxaloacetate carboxy-lyase (adding phosphate;phosphoenolpyruvate-forming) (EC 4.1.1.31), encoded by I33_3113. KEGG R00345.
- formate + NADP(+) ⇌ CO(2) + NADPH in the intracellular. formate:NADP+ oxidoreductase (EC 1.2.1.2, 1.2.1.43), encoded by I33_1368 or I33_2764. KEGG R00134.
- H(+) + NADH(2-) + S-formylglutathionate(1-) ⇌ S-(hydroxymethyl)glutathione(1-) + NAD(+) in the intracellular. S-(hydroxymethyl)glutathione dehydrogenase (EC 1.-.-.-, 1.1.1.284), encoded by I33_2738. KEGG R06983.
- H(+) + NADH(2-) + formaldehyde ⇌ methanol + NAD(+) in the intracellular. methanol:NAD+ oxidoreductase (EC 1.1.1.244), encoded by I33_1005 or I33_4019 or I33_4066. KEGG R00605.
- hydrogen peroxide + formaldehyde ⇌ methanol + dioxygen in the intracellular. Methanol:oxygen oxidereductase (EC 1.1.3.13), encoded by I33_1005 or I33_4019 or I33_4066. KEGG R00608.
- 2 H(+) + 2 ferrocytochrome c + formaldehyde ⇌ methanol + 2 ferricytochrome c in the intracellular. methanol:ferricytochrome-c oxidoreductase (EC 1.1.2.7), encoded by I33_1005 or I33_4019 or I33_4066. KEGG R01146.
- CoA + acetyl phosphate(2-) ⇌ acetyl-CoA(4-) + phosphate in the intracellular. acetyl-CoA:phosphate acetyltransferase (EC 2.3.1.8), encoded by I33_3914. KEGG R00230.
- diphosphate(3-) + AMP + acetyl-CoA(4-) ⇌ CoA + acetate + ATP in the intracellular. Acetate:CoA ligase (AMP-forming) (EC 6.2.1.1), encoded by I33_3008 or I33_3022. KEGG R00235.
- acetyl phosphate(2-) + ADP ⇌ acetate + ATP in the intracellular. ATP:acetate phosphotransferase (EC 2.7.2.1, 2.7.2.15), encoded by I33_2997. KEGG R00315.
- (2R)-2-O-phosphonato-3-sulfonatolactate(4-) + H2O ⇌ (R)-3-sulfolactate + phosphate in the intracellular. (R)-2-phospho-3-sulfolactate phosphohydrolase (EC 3.1.3.71), encoded by I33_1229. KEGG R05789.
- (6R)-5,10-methylenetetrahydrofolate + H2O + glycine ⇌ L-serine + (6S)-5,6,7,8-tetrahydrofolate in the intracellular. 5,10-Methylenetetrahydrofolate:glycine hydroxymethyltransferase (EC 2.1.2.1), encoded by I33_3833 or I33_2537. KEGG R00945.
- H2O + glycine + 5,10-methylenetetrahydromethanopterin(3-) ⇌ L-serine + 5,6,7,8-tetrahydromethanopterin(3-) in the intracellular. 5,10-methylenetetrahydromethanopterin:glycine hydroxymethyltransferase (EC 2.1.2.-, 2.1.2.1), encoded by I33_3833. KEGG R09099.
- L-serine + glyoxylate ⇌ glycine + 3-hydroxypyruvate in the intracellular. L-Serine:glyoxylate aminotransferase (EC 2.6.1.45), encoded by I33_3833. KEGG R00588.

Genes: I33_3857, I33_3507, I33_1482, I33_3508, I33_2977, I33_3854, I33_4185, I33_3008, I33_3022, I33_2970, I33_0397, I33_0396, I33_2079, I33_2372, I33_1133, I33_3833, I33_2537, I33_3914, I33_2997, I33_2112, I33_3647, I33_2976, I33_4194, I33_1368, I33_2764, I33_3350, I33_2738, I33_1230, I33_1229, I33_1005, I33_4019, I33_4066, I33_0905, I33_0906, I33_0907, I33_0908, I33_1638, I33_1639, I33_1640, I33_1641, I33_2484, I33_3113

Subsystem: Methane metabolism